RNA polymerase - Erythrobacter sp. SDW2
KEGG pathway erys03020
Organism: Erythrobacter sp. SDW2 (Prokaryotes > Bacteria > Alphaproteobacteria > Erythrobacter)
The steps and any description are KEGG's general ones. This genome's genes are matched to them by orthology.
Only part of this genome's gene assignments is listed here.
Class: Genetic Information Processing > Transcription

Genes
LY632_06750: DNA-directed RNA polymerase subunit alpha [K03040; EC 2.7.7.6]
rpoB (LY632_01240): DNA-directed RNA polymerase subunit beta [K03043; EC 2.7.7.6]
rpoC (LY632_01230): DNA-directed RNA polymerase subunit beta' [K03046; EC 2.7.7.6]
rpoZ (LY632_00170): DNA-directed RNA polymerase subunit omega [K03060; EC 2.7.7.6]
